# One carbon pool by folate - Campylobacter coli RM5611
KEGG pathway ccoi00670
Organism: Campylobacter coli RM5611 (Prokaryotes > Bacteria > Campylobacterota > Campylobacter)
Projected from a reference pathway through KEGG orthologs, so not all of it need apply to this organism.
Class: Metabolism > Metabolism of cofactors and vitamins

C1-unit interconversion, prokaryotes (module M00140, partly present)
1. Tetrahydrofolate <=> 5,10-Methylenetetrahydrofolate. 5,10-Methylenetetrahydrofolate + Glycine + H2O <=> Tetrahydrofolate + L-Serine (R00945, EC 2.1.2.1). Catalysed by glycine hydroxymethyltransferase: YSU_06875.
2. 5,10-Methylenetetrahydrofolate <=> 5,10-Methenyltetrahydrofolate. 5,10-Methylenetetrahydrofolate + NADP+ <=> 5,10-Methenyltetrahydrofolate + NADPH (R01220, EC 1.5.1.5). Catalysed by methylenetetrahydrofolate dehydrogenase (NADP+) / methenyltetrahydrofolate cyclohydrolase: YSU_04775.
3. 5,10-Methenyltetrahydrofolate <=> 10-Formyltetrahydrofolate. 5,10-Methenyltetrahydrofolate + H2O <=> 10-Formyltetrahydrofolate + H+ (R01655, EC 3.5.4.9). Catalysed by methylenetetrahydrofolate dehydrogenase (NADP+) / methenyltetrahydrofolate cyclohydrolase: YSU_04775.
4. 10-Formyltetrahydrofolate <=> Tetrahydrofolate. Reaction R00943. No gene is listed for this step.

Further reactions
- 5,10-Methylenetetrahydrofolate <=> Tetrahydrofolate. 5,10-Methylenetetrahydrofolate + dUMP + NADPH + H+ <=> Tetrahydrofolate + dTMP + NADP+ (R06613, EC 2.1.1.148). Catalysed by thymidylate synthase (FAD): YSU_00140.
- 5,10-Methylenetetrahydrofolate => 5-Methyltetrahydrofolate. 5-Methyltetrahydrofolate + NAD+ <=> 5,10-Methylenetetrahydrofolate + NADH + H+ (R07168, EC 1.5.1.54). Catalysed by methylenetetrahydrofolate reductase (NADH): YSU_03010.
- Folinic acid => 5,10-Methenyltetrahydrofolate. ATP + Folinic acid + H+ <=> ADP + Orthophosphate + 5,10-Methenyltetrahydrofolate (R02301, EC 6.3.3.2). Catalysed by 5-formyltetrahydrofolate cyclo-ligase: YSU_02960.
- 5,10-Methenyltetrahydrofolate => Tetrahydrofolate. 5'-Phosphoribosylglycinamide + 5,10-Methenyltetrahydrofolate + H2O <=> 5'-Phosphoribosyl-N-formylglycinamide + Tetrahydrofolate (R04326, EC 2.1.2.2). Catalysed by phosphoribosylglycinamide formyltransferase 1: YSU_07930.
- 10-Formyltetrahydrofolate => Tetrahydrofolate. 10-Formyltetrahydrofolate + H2O <=> Formate + Tetrahydrofolate (R00944, EC 3.5.1.10). Catalysed by formyltetrahydrofolate deformylase: YSU_05095.
- 10-Formyltetrahydrofolate => Tetrahydrofolate. L-Methionyl-tRNA + 10-Formyltetrahydrofolate <=> Tetrahydrofolate + N-Formylmethionyl-tRNA (R03940, EC 2.1.2.9). Catalysed by methionyl-tRNA formyltransferase: YSU_08410.
- 10-Formyltetrahydrofolate <=> Tetrahydrofolate. 10-Formyltetrahydrofolate + 5'-Phosphoribosylglycinamide <=> Tetrahydrofolate + 5'-Phosphoribosyl-N-formylglycinamide (R04325, EC 2.1.2.2). Catalysed by phosphoribosylglycinamide formyltransferase 1: YSU_07930.
- 10-Formyltetrahydrofolate <=> Tetrahydrofolate. 10-Formyltetrahydrofolate + 1-(5'-Phosphoribosyl)-5-amino-4-imidazolecarboxamide <=> Tetrahydrofolate + 1-(5'-Phosphoribosyl)-5-formamido-4-imidazolecarboxamide (R04560, EC 2.1.2.3). Catalysed by phosphoribosylaminoimidazolecarboxamide formyltransferase / IMP cyclohydrolase: YSU_04655.
